One subsystem of Model Exported from COBRA Toolbox (hongzhonglu/yeast_GEM_multi_omics_analysis), a genome-scale metabolic model of Saccharomyces cerevisiae S288C: 7 reactions and 10 genes.

- 2-oxoadipic acid + L-glutamate ⇌ 2-oxoglutarate + L-2-aminoadipate in the cytoplasm. 2-aminoadipate transaminase, encoded by YER152C or ARO8 or BNA3.
- ATP + H+ + L-2-aminoadipate + NADPH → AMP + diphosphate + L-allysine + NADP(+) in the cytoplasm. L-aminoadipate-semialdehyde dehydrogenase (NADPH), encoded by LYS2 and LYS5.
- H+ + L-allysine + L-glutamate + NADPH → H2O + L-saccharopine + NADP(+) in the cytoplasm. saccharopine dehydrogenase (NADP, L-glutamate forming), encoded by LYS9.
- H2O + L-saccharopine + NAD → 2-oxoglutarate + H+ + L-lysine + NADH in the cytoplasm. saccharopine dehydrogenase (NAD, L-lysine forming), encoded by LYS1.
- homocitrate ⇌ but-1-ene-1,2,4-tricarboxylic acid + H2O in the cytoplasm. 2-methylcitrate dehydratase, encoded by LYS4. MetaNetX ID curated (PR #220)
- but-1-ene-1,2,4-tricarboxylic acid + H2O ⇌ homoisocitrate in the cytoplasm. homoacontinate hydratase, encoded by ACO2 or LYS4.
- homoisocitrate + NAD → 2-oxoadipic acid + CO2 + NADH in the cytoplasm. homoisocitrate dehydrogenase, encoded by LYS12. model.S(606,430) curated (PR #222)

Genes: YER152C, ARO8, BNA3, LYS4, ACO2, LYS12, LYS2, LYS5, LYS1, LYS9

Subsystem: Lysine metabolism